One subsystem of blankName (saracardoso/Metabolic_Models), a genome-scale metabolic model of Homo sapiens: 14 reactions and 19 genes.

1. MAR03164, EC 4.2.1.17
   crotonyl-CoA + H2O -> (S)-3-hydroxybutyryl-CoA  (mitochondria)
   Genes: HADHA and EHHADH and ECHS1
   Evidence: PMID 1735445, 8012501, 8188243, 13295248

2. MAR03166, EC 1.1.1.35, 1.1.1.211
   (S)-3-hydroxybutyryl-CoA + NAD+ -> acetoacetyl-CoA + H+ + NADH  (mitochondria)
   Genes: HSD17B10 and HADHA and HADH
   Evidence: PMID 10231530, 10329704, 1651711, 1735445, 6773478, 7150615, 8188243, 8687463, 9553139, 8687463, 10231530

3. MAR03885, EC 2.3.1.9
   acetoacetyl-CoA + CoA <-> 2 acetyl-CoA  (mitochondria)
   Genes: ACAT1
   Evidence: PMID 10064897, 10806397, 1121274, 11330060, 15733928, 1679347, 16927236, 17236799, 1735445, 1979337, 3194209, 6131897, 6378901, 7911016, 8241273, 3709573

4. MAR04250
   2-amino-3-carboxymuconate semialdehyde -> H+ + H2O + quinolinate  (cytosol) Closed in the default model.

5. MAR08091, EC 4.1.1.28
   3-hydroxy-L-kynurenine + H+ -> 3-hydroxykynurenamine + CO2  (cytosol)
   Genes: DDC

6. MAR08092, EC 1.4.3.4
   3-hydroxykynurenamine + O2 -> 4,8-dihydroxyquinoline + H+ + H2O2 + NH3  (cytosol)
   Genes: MAOB or MAOA

7. MAR08563, EC 1.2.1.4, 1.2.1.5
   H2O + indole-3-acetaldehyde + NAD+ -> 2 H+ + indoleacetate + NADH  (mitochondria)
   Genes: ALDH2 or ALDH1B1 or ALDH7A1

8. MAR08564, EC 2.6.1.7
   AKG + kynurenine -> 4-(2-aminophenyl)-2,4-dioxobutanoate + glutamate  (cytosol)
   Genes: AADAT or KYAT3 or KYAT1 Closed in the default model.

9. MAR08565
   4-(2-aminophenyl)-2,4-dioxobutanoate -> 4-hydroxy-2-quinolinecarboxylic acid + H2O  (cytosol) Closed in the default model.

10. MAR08566, EC 1.14.14.1
   H+ + melatonin + NADPH + O2 -> 6-hydroxymelatonin + H2O + NADP+  (cytosol)
   Genes: CYP1B1 or CYP1A1 or CYP1A2 or CYP2C19

11. RE2426C, EC 3.4.21.59
   H2O + melatonin -> 6-hydroxymelatonin + 2 H+  (cytosol)
   Evidence: PMID 12044950 Closed in the default model.

12. RE2439C, EC 2.5.1.18
   4 H+ + 3 melatonin + 4 O2- -> 3 formyl-N-acetyl-5-methoxykynurenamine + 2 H2O  (cytosol)
   Evidence: PMID 12044950

13. RE2601C, EC 3.4.15.1
   H2O + melatonin -> H+ + melatonin radical  (cytosol)
   Evidence: PMID 12044950 Closed in the default model.

14. RE2746C
   melatonin radical -> cyclic-3-hydroxymelatonin + H+  (cytosol)
   Evidence: PMID 12044950 Closed in the default model.

Subsystem: Tryptophan metabolism